# Cardiolipin Biosynthesis CL(i-12:0/i-15:0/a-13:0/i-17:0)[rac] (SMP0401396)

Organism: Homo sapiens
Category: Metabolite Pathway / Metabolic

## Description
Cardiolipin (CL) is an important component of the inner mitochondrial membrane where it constitutes about 20% of the total lipid composition. It is essential for the optimal function of numerous enzymes that are involved in mitochondrial energy metabolism (Wikipedia). Cardiolipin biosynthesis occurs mainly in the mitochondria, but there also exists an alternative synthesis route for CDP-diacylglycerol that takes place in the endoplasmic reticulum. This second route may supplement this pathway. All membrane-localized enzymes are coloured dark green in the image. First, dihydroxyacetone phosphate (or glycerone phosphate) from glycolysis is used by the cytosolic enzyme glycerol-3-phosphate dehydrogenase [NAD(+)] to synthesize sn-glycerol 3-phosphate. Second, the mitochondrial outer membrane enzyme glycerol-3-phosphate acyltransferase esterifies an acyl-group to the sn-1 position of sn-glycerol 3-phosphate to form 1-acyl-sn-glycerol 3-phosphate (lysophosphatidic acid or LPA). Third, the enzyme 1-acyl-sn-glycerol-3-phosphate acyltransferase converts LPA into phosphatidic acid (PA or 1,2-diacyl-sn-glycerol 3-phosphate) by esterifying an acyl-group to the sn-2 position of the glycerol backbone. PA is then transferred to the inner mitochondrial membrane to continue cardiolipin synthesis. Fourth, magnesium-dependent phosphatidate cytidylyltransferase catalyzes the conversion of PA into CDP-diacylglycerol. Fifth, CDP-diacylglycerol--glycerol-3-phosphate 3-phosphatidyltransferase synthesizes phosphatidylglycerophosphate (PGP). Sixth, phosphatidylglycerophosphatase and protein-tyrosine phosphatase dephosphorylates PGP to form phosphatidylglycerol (PG). Last, cardiolipin synthase catalyzes the synthesis of cardiolipin by transferring a phosphatidyl group from a second CDP-diacylglycerol to PG. It requires a divalent metal cation cofactor.

## Reactions among these elements
1. Dihydroxyacetone phosphate + NADH => Glycerol 3-phosphate + NAD; catalysed by Glycerol-3-phosphate dehydrogenase [NAD(+)], cytoplasmic (GPD1)
2. Isododecanoyl-CoA + Glycerol 3-phosphate => Coenzyme A + LysoPA(i-12:0/0:0); catalysed by Glycerol-3-phosphate acyltransferase (GPAM)
3. LysoPA(i-12:0/0:0) + Isopentadecanoyl-CoA => PA(i-12:0/i-15:0) + Coenzyme A; catalysed by 1-Acyl-sn-glycerol-3-phosphate acyltransferase epsilon (AGPAT5)
4. Cytidine triphosphate + PA(i-12:0/i-15:0) => Pyrophosphate + CDP-DG(i-12:0/i-15:0); catalysed by Phosphatidate cytidylyltransferase 2 (CDS2)
5. CDP-DG(i-12:0/i-15:0) + Glycerol 3-phosphate => PGP(i-12:0/i-15:0) + Cytidine monophosphate; catalysed by CDP-diacylglycerol--glycerol-3-phosphate 3-phosphatidyltransferase, mitochondrial (PGS1)

## Proteins
Glycerol-3-phosphate dehydrogenase [NAD(+)], cytoplasmic (GPD1, P21695); 1-Acyl-sn-glycerol-3-phosphate acyltransferase epsilon (AGPAT5, Q9NUQ2); Phosphatidate cytidylyltransferase 2 (CDS2, O95674); CDP-diacylglycerol--glycerol-3-phosphate 3-phosphatidyltransferase, mitochondrial (PGS1, Q32NB8); Phosphatidylglycerophosphatase and protein-tyrosine phosphatase 1 (PTPMT1, Q8WUK0); Cardiolipin synthase (CRLS1, Q9UJA2); Glycerol-3-phosphate acyltransferase

## Genes in the diagram
GPAM

## Metabolites
CDP-DG(a-13:0/i-17:0); CDP-DG(i-12:0/i-15:0); Coenzyme A; Cytidine monophosphate; Cytidine triphosphate; Dihydroxyacetone phosphate; Glycerol 3-phosphate; Hydrogen Ion; Isododecanoyl-CoA; Isopentadecanoyl-CoA; LysoPA(i-12:0/0:0); NAD; NADH; PA(i-12:0/i-15:0); PG(16:0/16:0); PGP(i-12:0/i-15:0); Phosphate; Pyrophosphate; Water

## References
PMID 16678169, PMID 21173190, PMID 22409430, PMID 16460752, PMID 24549054, PMID 7772607, PMID 14702039, PMID 17974005